One subsystem of KBase model GCF_001553195.1, a genome-scale metabolic model of Mycoplasmopsis canis PG 14: 3 reactions and 1 gene.
The model file names no subsystems; reactions are grouped by the subsystem or pathway that their identifiers have in BiGG, VMH, KEGG or MetaCyc, so a group may be only a fragment of its pathway.

- L-Aspartate + H+ → CO2 + beta-Alanine in the cytosol. L-aspartate 1-carboxy-lyase (beta-alanine-forming) (EC 4.1.1.11, 4.1.1.15), no gene assigned.
- NADH + 2 H+ + beta-Alanine ⇌ H2O + NAD + 3-Aminopropanal in the cytosol. 3-aminopropanal:NAD+ oxidoreductase (EC 1.2.1.-, 1.2.1.19, 1.2.1.3), encoded by AXW82_RS02405.
- NH3 + H2O2 + 3-Aminopropanal → H2O + O2 + 1,3-Propanediamine in the cytosol. primary-amine oxidase (EC 1.4.3.21, 1.4.3.22, 1.4.3.6), no gene assigned.

Subsystem: beta-Alanine metabolism